Pentose phosphate pathway in Kytococcus sedentarius DSM 20547
Subsystem of KBase model GCF_000023925.1, a genome-scale metabolic model of Kytococcus sedentarius DSM 20547. It holds 13 reactions and 13 genes.
The model file names no subsystems; reactions are grouped by the subsystem or pathway that their identifiers have in BiGG, VMH, KEGG or MetaCyc, so a group may be only a fragment of its pathway.

- ATP + D-Ribose ⇌ ADP + H+ + ribose-5-phosphate in the cytosol. ATP:D-ribose 5-phosphotransferase (EC 2.7.1.15), encoded by KSED_RS03970. KEGG R01051.
- ribose-5-phosphate ⇌ D-Ribulose5-phosphate in the cytosol. D-ribose-5-phosphate aldose-ketose-isomerase (EC 5.3.1.6), encoded by KSED_RS04400. KEGG R01056.
- D-Ribulose5-phosphate ⇌ D-Xylulose5-phosphate in the cytosol. D-Ribulose-5-phosphate 3-epimerase (EC 5.1.3.1), encoded by KSED_RS06240. KEGG R01529.
- Phosphate + D-Xylulose5-phosphate → H2O + Glyceraldehyde3-phosphate + Acetylphosphate in the cytosol. D-Xylulose 5-phosphate D-glyceraldehyde-3-phosphate-lyase (adding phosphate; acetyl-phosphate-forming) (EC 4.1.2.22, 4.1.2.9), encoded by KSED_RS01355. KEGG R01621.
- Glyceraldehyde3-phosphate + Sedoheptulose7-phosphate ⇌ D-fructose-6-phosphate + D-Erythrose4-phosphate in the cytosol. sedoheptulose-7-phosphate:D-glyceraldehyde-3-phosphate glyceronetransferase (EC 2.2.1.2), encoded by KSED_RS06445. KEGG R08575.
- deoxyribose-5-phosphate ⇌ Acetaldehyde + Glyceraldehyde3-phosphate in the cytosol. 2-deoxy-D-ribose-5-phosphate acetaldehyde-lyase (D-glyceraldehyde-3-phosphate-forming) (EC 4.1.2.4), encoded by KSED_RS03935. KEGG R01066.
- Glyceraldehyde3-phosphate + Sedoheptulose7-phosphate ⇌ ribose-5-phosphate + D-Xylulose5-phosphate in the cytosol. Sedoheptulose-7-phosphate:D-glyceraldehyde-3-phosphate glycolaldehyde transferase (EC 2.2.1.1), encoded by KSED_RS06450. KEGG R01641.
- ATP + ribose-5-phosphate ⇌ AMP + H+ + PRPP in the cytosol. ATP:D-ribose-5-phosphate diphosphotransferase (EC 2.7.6.1), encoded by KSED_RS01680. KEGG R01049.
- ADP + H+ + deoxyribose-5-phosphate ⇌ ATP + Thyminose in the cytosol. Deoxyribokinase (EC 2.7.1.15), encoded by KSED_RS03970. KEGG R02750.
- ATP + GLCN ⇌ ADP + H+ + 6-Phospho-D-gluconate in the cytosol. ATP:D-Gluconate 6-phosphotransferase (EC 2.7.1.12), encoded by KSED_RS05560. KEGG R01737.
- NADP + 6-Phospho-D-gluconate → NADPH + CO2 + D-Ribulose5-phosphate in the cytosol. 6-Phospho-D-gluconate:NADP+ 2-oxidoreductase (decarboxylating) (EC 1.1.1.351, 1.1.1.44), encoded by KSED_RS00015. KEGG R01528.
- NADP + beta-D-Glucose 6-phosphate ⇌ NADPH + H+ + 6-phospho-D-glucono-1-5-lactone in the cytosol. beta-D-Glucose-6-phosphate:NADP+ 1-oxoreductase (EC 1.1.1.49), encoded by KSED_RS01900 and KSED_RS06435. KEGG R02736.
- H2O + 6-phospho-D-glucono-1-5-lactone → H+ + 6-Phospho-D-gluconate in the cytosol. 6-Phospho-D-glucono-1,5-lactone lactonohydrolase (EC 3.1.1.31), encoded by KSED_RS06425. KEGG R02035.